KBase model GCF_000723425.2: Streptomycin biosynthesis
Organism: Mycobacterium marinum E11
5 reactions and 7 genes.
The model file names no subsystems; reactions are grouped by the subsystem or pathway that their identifiers have in BiGG, VMH, KEGG or MetaCyc, so a group may be only a fragment of its pathway.

- Glucose-1-phosphate + TTP <=> PPi + dTDPglucose in the cytosol. dTTP:alpha-D-glucose-1-phosphate thymidylyltransferase (EC 2.7.7.24), encoded by rfbA.
- dTDPglucose => H2O + dTDP-4-oxo-6-deoxy-D-glucose in the cytosol. dTDPglucose 4,6-hydro-lyase (EC 4.2.1.46), encoded by MMARE11_RS25615 and MMARE11_RS11255 and rfbB.
- dTDP-4-oxo-6-deoxy-D-glucose <=> dTDP-4-oxo-L-rhamnose in the cytosol. dTDP-4-dehydro-6-deoxy-D-glucose 3,5-epimerase (EC 5.1.3.13), encoded by rfbC.
- NADP + dTDP-rhamnose <=> NADPH + H+ + dTDP-4-oxo-L-rhamnose in the cytosol. dTDP-6-deoxy-L-mannose:NADP+ 4-oxidoreductase (EC 1.1.1.133), encoded by rfbD.
- H2O + Inositol 3-phosphate => Phosphate + L-Inositol in the cytosol. 1D-myo-Inositol 3-phosphate phosphohydrolase (EC 3.1.3.25), encoded by MMARE11_RS09510.

Genes: rfbC, MMARE11_RS25615, MMARE11_RS11255, rfbB, rfbA, MMARE11_RS09510, rfbD